# Cardiolipin Biosynthesis CL(10:0/14:0/i-15:0/a-25:0) (SMP0177696, PW179388)

Organism: Homo sapiens
Category: Metabolic

## Summary
Cardiolipin (CL) is an important component of the inner mitochondrial membrane where it constitutes about 20% of the total lipid composition. It is essential for the optimal function of numerous enzymes that are involved in mitochondrial energy metabolism (Wikipedia). Cardiolipin biosynthesis occurs mainly in the mitochondria, but there also exists an alternative synthesis route for CDP-diacylglycerol that takes place in the endoplasmic reticulum. This second route may supplement this pathway. All membrane-localized enzymes are coloured dark green in the image. First, dihydroxyacetone phosphate (or glycerone phosphate) from glycolysis is used by the cytosolic enzyme glycerol-3-phosphate dehydrogenase [NAD(+)] to synthesize sn-glycerol 3-phosphate. Second, the mitochondrial outer membrane enzyme glycerol-3-phosphate acyltransferase esterifies an acyl-group to the sn-1 position of sn-glycerol 3-phosphate to form 1-acyl-sn-glycerol 3-phosphate (lysophosphatidic acid or LPA). Third, the enzyme 1-acyl-sn-glycerol-3-phosphate acyltransferase converts LPA into phosphatidic acid (PA or 1,2-diacyl-sn-glycerol 3-phosphate) by esterifying an acyl-group to the sn-2 position of the glycerol backbone. PA is then transferred to the inner mitochondrial membrane to continue cardiolipin synthesis. Fourth, magnesium-dependent phosphatidate cytidylyltransferase catalyzes the conversion of PA into CDP-diacylglycerol. Fifth, CDP-diacylglycerol--glycerol-3-phosphate 3-phosphatidyltransferase synthesizes phosphatidylglycerophosphate (PGP). Sixth, phosphatidylglycerophosphatase and protein-tyrosine phosphatase dephosphorylates PGP to form phosphatidylglycerol (PG). Last, cardiolipin synthase catalyzes the synthesis of cardiolipin by transferring a phosphatidyl group from a second CDP-diacylglycerol to PG. It requires a divalent metal cation cofactor.

## Reactions among these elements
1. Dihydroxyacetone phosphate + NADH => Glycerol 3-phosphate + NAD; enzyme: Glycerol-3-phosphate dehydrogenase [NAD(+)], cytoplasmic (GPD1)
2. Decanoyl-CoA + Glycerol 3-phosphate => Coenzyme A + LysoPA(10:0/0:0); enzyme: Glycerol-3-phosphate acyltransferase (GPAM), glycerol-3-phosphate acyltransferase
3. LysoPA(10:0/0:0) + Tetradecanoyl-CoA  => Coenzyme A + PA(10:0/14:0); enzyme: 1-Acyl-sn-glycerol-3-phosphate acyltransferase epsilon

## Proteins
Glycerol-3-phosphate dehydrogenase [NAD(+)], cytoplasmic (GPD1, P21695); 1-Acyl-sn-glycerol-3-phosphate acyltransferase epsilon (AGPAT5, Q9NUQ2); Phosphatidate cytidylyltransferase 2 (CDS2, O95674); CDP-diacylglycerol--glycerol-3-phosphate 3-phosphatidyltransferase, mitochondrial (PGS1, Q32NB8); Phosphatidylglycerophosphatase and protein-tyrosine phosphatase 1 (PTPMT1, Q8WUK0); Cardiolipin synthase (CRLS1, Q9UJA2); Glycerol-3-phosphate acyltransferase

## Genes in the diagram
GPAM

## Metabolites
CDP-DG(10:0/14:0); CDP-DG(i-15:0/a-25:0); Coenzyme A; Cytidine monophosphate; Cytidine triphosphate; Decanoyl-CoA; Dihydroxyacetone phosphate; Glycerol 3-phosphate; Hydrogen Ion; LysoPA(10:0/0:0); NAD; NADH; PA(10:0/14:0); PG(16:0/16:0); PGP(10:0/14:0); Phosphate; Pyrophosphate; Tetradecanoyl-CoA ; Water

## References
PMID 16678169, PMID 21173190, PMID 22409430, PMID 18238778, PMID 24549054, PMID 7772607, PMID 14702039, PMID 17974005